AGORA2 Parabacteroides sp ASF519: Purine synthesis
Organism: Parabacteroides sp ASF519
11 reactions and 11 genes.
Reactions are grouped by the subsystem they have in other AGORA2 strains.

reaction | equation | compartment | EC | gene rule | PMID
adenylsuccinate lyase | N6-(1,2-Dicarboxyethyl)-AMP ⇌ AMP + Fumarate | cytoplasm | 4.3.2.2 | C825_RS14785 | -
adenylosuccinate lyase | (S)-2-[5-Amino-1-(5-phospho-D-ribosyl)imidazole-4-carboxamido]succinate ⇌ 5-Amino-1-(5-Phospho-D-ribosyl)imidazole-4-carboxamide + Fumarate | cytoplasm | 4.3.2.2 | C825_RS14785 | -
Phosphoribosylaminoimidazolecarboxamide Formyltransferase | 10-Formyltetrahydrofolate + 5-Amino-1-(5-Phospho-D-ribosyl)imidazole-4-carboxamide ⇌ 5-Formamido-1-(5-phospho-D-ribosyl)imidazole-4-carboxamide + 5,6,7,8-Tetrahydrofolate | cytoplasm | 2.1.2.3 | (C825_RS17905 or C825_RS07560) and (C825_RS07560 or C825_RS17905) | -
IMP Cyclohydrolase | H2O + IMP ⇌ 5-Formamido-1-(5-phospho-D-ribosyl)imidazole-4-carboxamide | cytoplasm | 2.1.2.3, 3.5.4.10 | (C825_RS17905 or C825_RS07560) and (C825_RS07560 or C825_RS17905) | -
Glutamine Phosphoribosyldiphosphate Amidotransferase | L-glutamine + H2O + 5-Phospho-alpha-D-ribose 1-diphosphate → L-glutamate + Diphosphate + 5-Phospho-beta-D-ribosylamine | cytoplasm | 2.4.2.14 | C825_RS19620 or C825_RS00485 | -
phosphoribosylglycinamide synthetase | ATP + Glycine + 5-Phospho-beta-D-ribosylamine → ADP + N1-(5-Phospho-D-ribosyl)glycinamide + H+ + phosphate | cytoplasm | 6.3.4.13 | C825_RS08765 | -
phosphoribosylglycinamide formyltransferase, irreversible | 10-Formyltetrahydrofolate + N1-(5-Phospho-D-ribosyl)glycinamide → N2-Formyl-N1-(5-phospho-D-ribosyl)glycinamide + H+ + 5,6,7,8-Tetrahydrofolate | cytoplasm | 2.1.2.2 | C825_RS10515 | -
Phosphoribosylformylglycinamidine Synthase | ATP + N2-Formyl-N1-(5-phospho-D-ribosyl)glycinamide + L-glutamine + H2O → ADP + 2-(Formamido)-N1-(5-phospho-D-ribosyl)acetamidine + L-glutamate + H+ + phosphate | cytoplasm | 6.3.5.3 | unknown gene and C825_RS06270 and C825_RS06270 | -
phosphoribosylaminoimidazole synthase | ATP + 2-(Formamido)-N1-(5-phospho-D-ribosyl)acetamidine → ADP + 5-amino-1-(5-phospho-D-ribosyl)imidazole + 2 H+ + phosphate | cytoplasm | 6.3.3.1 | C825_RS03840 | -
Phosphoribosylaminoimidazole carboxylase | 5-amino-1-(5-phospho-D-ribosyl)imidazole + ATP + Bicarbonate → 5-amino-1-(5-phospho-D-ribosyl)imidazole-4-carboxylate + ADP + H+ + phosphate | cytoplasm | 4.1.1.21 | unknown gene and C825_RS08135 | -
phosphoribosylaminoimidazolesuccinocarboxamide synthase | 5-amino-1-(5-phospho-D-ribosyl)imidazole-4-carboxylate + L-aspartate + ATP → (S)-2-[5-Amino-1-(5-phospho-D-ribosyl)imidazole-4-carboxamido]succinate + ADP + H+ + phosphate | cytoplasm | 6.3.2.6 | C825_RS03045 | -

Genes: C825_RS14785, C825_RS17905, C825_RS07560, C825_RS08135, C825_RS10515, C825_RS19620, C825_RS00485, C825_RS08765, C825_RS03840, C825_RS03045, C825_RS06270